flavin biosynthesis III (fungi) in an organism or community that the file does not name
Subsystem of 382_genome (pavan-kumar-s/community_modelling), a genome-scale metabolic model of an organism or community that the file does not name. It holds 11 reactions and 8 genes.

- 3 H2O + GTP → PPi + 3 H+ + Formate + 2,5-Diamino-6-(5'-phosphoribosylamino)-4-pyrimidineone in the cytosol. GTP 7,8-8,9-dihydrolase (diphosphate-forming) (EC 3.5.4.25), encoded by NODE_2_496292_495714.
- H2O + H+ + 2,5-Diamino-6-(5'-phosphoribosylamino)-4-pyrimidineone → NH3 + 5-Amino-6--5-phosphoribosylaminouracil in the cytosol. 2,5-Diamino-6-hydroxy-4-(5-phosphoribosylamino)-pyrimidine 2-aminohydrolase (EC 3.5.4.26), encoded by NODE_1_3722624_3723652.
- H+ + NADH + 2,5-Diamino-6-(5'-phosphoribosylamino)-4-pyrimidineone ⇌ NAD + 2,5-diamino-6-ribitylamino-4(3H)-pyrimidinone 5'-phosphate in the cytosol. 2,5-diamino-6-(5-phospho-D-ribitylamino)pyrimidin-4(3H)-one:NAD+ 1'-oxidoreductase (EC 1.1.1.302), no gene assigned.
- H+ + NADPH + 2,5-Diamino-6-(5'-phosphoribosylamino)-4-pyrimidineone ⇌ NADP + 2,5-diamino-6-ribitylamino-4(3H)-pyrimidinone 5'-phosphate in the cytosol. 2,5-diamino-6-(5-phospho-D-ribitylamino)pyrimidin-4(3H)-one:NADP+ 1'-oxidoreductase (EC 1.1.1.302), no gene assigned.
- H2O + H+ + 2,5-diamino-6-ribitylamino-4(3H)-pyrimidinone 5'-phosphate → NH3 + 5-Amino-6--5-phosphoribitylaminouracil in the cytosol. 2,5-diamino-6-ribitylamino-4(3H)-pyrimidinone 5'-phosphate deaminase (EC 3.5.4.26), encoded by NODE_1_3722624_3723652.
- H2O + 5-Amino-6--5-phosphoribitylaminouracil → Phosphate + 4--1-D-Ribitylamino-5-aminouracil in the cytosol. pyrimidine phosphatase (EC 3.1.3.104), encoded by NODE_3_103695_102883 or NODE_3_77593_76784.
- 4--1-D-Ribitylamino-5-aminouracil + 3-4-dihydroxy-2-butanone4-phosphate ⇌ 2 H2O + Phosphate + H+ + 6-7-Dimethyl-8--1-D-ribityllumazine in the cytosol. 5-amino-6-(D-ribitylamino)uracil butanedionetransferase (EC 2.5.1.78), encoded by NODE_1_3723831_3724298.
- H+ + 2 6-7-Dimethyl-8--1-D-ribityllumazine → Riboflavin + 4--1-D-Ribitylamino-5-aminouracil in the cytosol. 6,7-Dimethyl-8-(1-D-ribityl)lumazine:6,7-dimethyl-8-(1-D-ribityl)lumazine 2,3-butanediyltransferase (EC 2.5.1.9), encoded by NODE_1_231921_231283.
- Riboflavin + ATP → H+ + ADP + FMN in the cytosol. ATP:riboflavin 5'-phosphotransferase (EC 2.7.1.26), encoded by NODE_1_3308270_3309151.
- ATP + FMN ⇌ PPi + FAD in the cytosol. ATP:FMN adenylyltransferase (EC 2.7.7.2), encoded by NODE_1_3308270_3309151.
- D-Ribulose5-phosphate → H+ + Formate + 3-4-dihydroxy-2-butanone4-phosphate in the cytosol. D-ribulose 5-phosphate formate-lyase (L-3,4-dihydroxybutan-2-one 4-phosphate-forming) (EC 4.1.99.12), encoded by NODE_1_1743424_1742786.